Transport, Inner Membrane in an organism or community that the file does not name
Subsystem of model (segrelab/GEM-hot1a3), a genome-scale metabolic model of an organism or community that the file does not name. It holds 20 reactions and 18 genes.
The model file names no subsystems; reactions are grouped by the subsystem or pathway that their identifiers have in BiGG, VMH, KEGG or MetaCyc, so a group may be only a fragment of its pathway.

1. INSt2r
   H+ [extracellular space] + Inosine [extracellular space] <-> H+ [cytosol] + Inosine [cytosol]
   Genes: ACZ81_RS05870

2. Transport of cytidine, extracellular
   H+ [extracellular space] + Cytidine [extracellular space] <-> H+ [cytosol] + Cytidine [cytosol]
   Genes: ACZ81_RS05870

3. Transport of deoxyadenosine, extracellular
   H+ [extracellular space] + Deoxyadenosine [extracellular space] <-> H+ [cytosol] + Deoxyadenosine [cytosol]
   Genes: ACZ81_RS05870

4. D-xylose transport in via proton symport
   H+ [extracellular space] + Xylose [extracellular space] <-> H+ [cytosol] + Xylose [cytosol]
   Genes: ACZ81_RS18585

5. Aspartate-H+ symport
   L-Aspartate [extracellular space] + H+ [extracellular space] <-> L-Aspartate [cytosol] + H+ [cytosol]
   Genes: ACZ81_RS07450 and ACZ81_RS08425

6. L-alanine transport in via proton symport
   L-Alanine [extracellular space] + H+ [extracellular space] <-> L-Alanine [cytosol] + H+ [cytosol]
   Genes: ACZ81_RS07230

7. D-galactose transport in via proton symport
   H+ [extracellular space] + Galactose [extracellular space] <-> H+ [cytosol] + Galactose [cytosol]
   Genes: ACZ81_RS15425

8. cytosine transport in via proton symport
   H+ [extracellular space] + Cytosine [extracellular space] <-> H+ [cytosol] + Cytosine [cytosol]
   Genes: ACZ81_RS16570

9. acetoacetate transport via proton symport
   H+ [extracellular space] + Acetoacetate [extracellular space] <-> H+ [cytosol] + Acetoacetate [cytosol]
   Genes: ACZ81_RS12435

10. formate transport in via proton symport
   Formate [extracellular space] + H+ [extracellular space] <-> Formate [cytosol] + H+ [cytosol]
   Genes: ACZ81_RS12755 and ACZ81_RS07395

11. Glycine betaine transport via proton symport, reversible, EC 2.A.1.6.-
   H+ [extracellular space] + BET [extracellular space] <-> H+ [cytosol] + BET [cytosol]
   Genes: ACZ81_RS00385

12. manganese transport in via proton symport, EC 2.A.55.-.-
   Mn2+ [extracellular space] + H+ [extracellular space] -> Mn2+ [cytosol] + H+ [cytosol]
   Genes: ACZ81_RS15530

13. Guanosine ion-coupled transport
   H+ [extracellular space] + Guanosine [extracellular space] <-> H+ [cytosol] + Guanosine [cytosol]
   Genes: ACZ81_RS05870

14. D-glucose transport via PEP:Pyr PTS
   D-Glucose [extracellular space] + Phosphoenolpyruvate [cytosol] -> Pyruvate [cytosol] + D-glucose-6-phosphate [cytosol]
   Genes: ACZ81_RS03710

15. Adenosylcobalamin transport via ABC system (periplasm), EC 3.6.3.33
   H2O [cytosol] + ATP [cytosol] + Calomide [extracellular space] -> ADP [cytosol] + Phosphate [cytosol] + H+ [cytosol] + Calomide [cytosol]
   Genes: ACZ81_RS06695 and ACZ81_RS15375

16. D-alanyl-D-alanine (DalaDala) transport via ABC system (periplasm), EC 3.6.3.23
   H2O [cytosol] + ATP [cytosol] + Ala-Ala [extracellular space] -> ADP [cytosol] + Phosphate [cytosol] + H+ [cytosol] + Ala-Ala [cytosol]
   Genes: ACZ81_RS14235

17. L-carnitine outward transport (H+ antiport)
   H+ [extracellular space] + Carnitine [extracellular space] <-> H+ [cytosol] + Carnitine [cytosol]
   Genes: ACZ81_RS00385

18. L-threonine efflux transport via proton antiport (periplasm)
   H+ [extracellular space] + L-Threonine [cytosol] -> H+ [cytosol] + L-Threonine [extracellular space]
   Genes: ACZ81_RS11460

19. L-homoserineserine efflux via proton symport
   H+ [extracellular space] + L-Homoserine [cytosol] -> H+ [cytosol] + L-Homoserine [extracellular space]
   Genes: ACZ81_RS11460

20. Na+/Acetate symport (periplasm)
   Acetate [extracellular space] + Na+ [extracellular space] <-> Acetate [cytosol] + Na+ [cytosol]
   Genes: ACZ81_RS16805